SRR22360827_bin.14 (ParkinsonLab/Chicken_microbiome): adenine and adenosine salvage V
Organism: an organism or community that the file does not name
5 reactions and 2 genes.
The model file names no subsystems; reactions are grouped by the subsystem or pathway that their identifiers have in BiGG, VMH, KEGG or MetaCyc, so a group may be only a fragment of its pathway.

1. Adenosine aminohydrolase (rxn01137_c0), EC 3.5.4.4
   H+ + H2O + Adenosine -> NH3 + Inosine  (cytosol)
   Genes: k141_82640_2833_1856
   KEGG R01560; MetaNetX MNXR95432

2. Deoxyguanosine:orthophosphate ribosyltransferase (rxn01446_c0), EC 2.4.2.2, 2.4.2.4
   Phosphate + Deoxyguanosine <-> deoxyribose-1-phosphate + Guanine  (cytosol)
   Genes: k141_69764_2826_3998
   KEGG R01969; MetaNetX MNXR103346

3. deoxyuridine:orthophosphate 2-deoxy-D-ribosyltransferase (rxn01799_c0), EC 2.4.2.2, 2.4.2.4
   Phosphate + Deoxyuridine <-> deoxyribose-1-phosphate + Uracil  (cytosol)
   Genes: k141_69764_2826_3998
   KEGG R02484; MetaNetX MNXR97818

4. Deoxyinosine:orthophosphate ribosyltransferase (rxn01985_c0), EC 2.4.2.2, 2.4.2.4
   Phosphate + Deoxyinosine <-> deoxyribose-1-phosphate + HYXN  (cytosol)
   Genes: k141_69764_2826_3998
   KEGG R02748; MetaNetX MNXR103348

5. Deoxyadenosine aminohydrolase (rxn01858_c0), EC 3.5.4.4
   H+ + H2O + Deoxyadenosine -> NH3 + Deoxyinosine  (cytosol)
   Genes: k141_82640_2833_1856
   KEGG R02556; MetaNetX MNXR97076

Genes: k141_82640_2833_1856, k141_69764_2826_3998